One subsystem of . (ModelSEED/MicrobiomeNotebooks), a genome-scale metabolic model of [Clostridium] leptum DSM 753: 10 reactions and 10 genes.
The model file names no subsystems; reactions are grouped by the subsystem or pathway that their identifiers have in BiGG, VMH, KEGG or MetaCyc, so a group may be only a fragment of its pathway.

reaction | equation | compartment | EC | gene rule | PMID
5-Amino-2-oxopentanoate:2-oxoglutarate aminotransferase | 2-Oxoglutarate + L-histidinol-phosphate <-> L-Glutamate + imidazole acetol-phosphate | cytosol | 2.6.1.9 | OMPHBF_06635 | -
1-(5-phospho-D-ribosyl)-ATP:diphosphate phospho-alpha-D-ribosyl-transferase | ATP + PRPP -> PPi + H+ + Phosphoribosyl-ATP | cytosol | 2.4.2.17 | OMPHBF_06625 or OMPHBF_06620 or OMPHBF_06625 | -
Phosphoribosyl-ATP pyrophosphohydrolase | H2O + Phosphoribosyl-ATP -> PPi + 2 H+ + Phosphoribosyl-AMP | cytosol | 3.6.1.31 | OMPHBF_06650 | -
1-(5-phospho-D-ribosyl)-AMP 1,6-hydrolase | H2O + Phosphoribosyl-AMP -> phosphoribosylformiminoaicar-phosphate | cytosol | 3.5.4.19 | - | -
N-(5'-Phospho-D-ribosylformimino)-5-amino-1- (5''-phospho-D-ribosyl)-4-imidazolecarboxamide ketol-isomerase | H+ + phosphoribosylformiminoaicar-phosphate <-> phosphoribulosylformimino-AICAR-phosphate | cytosol | 5.3.1.16 | OMPHBF_06645 | -
Imidazole-glycerol-3-phosphate synthase | L-Glutamine + phosphoribulosylformimino-AICAR-phosphate -> L-Glutamate + 2 H+ + D-erythro-imidazol-glycerol-phosphate + AICAR | cytosol | 2.4.2.-, 4.1.3.-, 4.3.2.10 | OMPHBF_07805 and OMPHBF_07810 and OMPHBF_07805 | -
D-erythro-1-(Imidazol-4-yl)glycerol 3-phosphate hydro-lyase | D-erythro-imidazol-glycerol-phosphate -> H2O + imidazole acetol-phosphate | cytosol | 4.2.1.19 | OMPHBF_06640 | -
L-Histidinol-phosphate phosphohydrolase | H2O + L-histidinol-phosphate -> Phosphate + L-Histidinol | cytosol | 3.1.3.15 | OMPHBF_08125 | -
L-Histidinol:NAD+ oxidoreductase | NAD + L-Histidinol <-> NADH + H+ + L-Histidinal | cytosol | 1.1.1.23 | OMPHBF_06630 | -
L-Histidinal:NAD+ oxidoreductase | H2O + NAD + L-Histidinal -> NADH + 2 H+ + L-Histidine | cytosol | 1.1.1.23 | OMPHBF_06630 | -

Genes: OMPHBF_06635, OMPHBF_06625, OMPHBF_06620, OMPHBF_08125, OMPHBF_06630, OMPHBF_06645, OMPHBF_07805, OMPHBF_07810, OMPHBF_06650, OMPHBF_06640

Subsystem: Histidine metabolism